BPE_RA10 (Devlin-Moyer/macaw): Bifidobacterium shunt
Organism: an organism or community that the file does not name
10 reactions and 12 genes.

1. phosphoglycerate kinase;3-phosphoglycerate kinase, EC 2.7.2.3
   ATP + 3-phospho-D-glycerate <-> ADP + 3-phospho-D-glyceroyl-phosphate  (system)
   Genes: BP0801 or BP1001

2. glyceraldehyde-3-phosphate dehydrogenase;glyceraldehyde 3-phosphate dehydrogenase;NAD+-dependent glyceraldehyde-3-phosphate dehydrogenase;NAD-dependent glyceraldehyde-3-phosphate dehydrogenase, EC 1.2.1.12
   D-glyceraldehyde 3-phosphate + NAD+ + phosphate <-> 3-phospho-D-glyceroyl-phosphate + NADH + H+  (system)
   Genes: BP1000

3. transaldolase, EC 2.2.1.2
   Sedoheptulose7-phosphate + D-glyceraldehyde 3-phosphate <-> D-erythrose 4-phosphate + beta-D-fructofuranose 6-phosphate  (system)
   Genes: BP1451

4. phosphoglucose isomerase;glucose-6-phosphate isomerase;Glucose-6-phosphate isomerase;glucose 6-phosphate isomerase;phosphohexose isomerase, EC 5.3.1.9
   D-glucose-6-phosphate <-> beta-D-fructofuranose 6-phosphate  (system)
   Genes: BP3142

5. sedoheptulose-7-phosphate:D-glyceraldehyde-3-phosphate glycoaldehyde transferase;transketolase, EC 2.2.1.1
   Sedoheptulose7-phosphate + D-glyceraldehyde 3-phosphate <-> ribose-5-phosphate + D-xylulose 5-phosphate  (system)
   Genes: BP0999

6. ribose-5-phosphate isomerase A;ribose 5-phosphate isomerase, EC 5.3.1.6
   ribose-5-phosphate <-> D-ribulose 5-phosphate  (system)
   Genes: BP2339

7. ribulose phosphate 3-epimerase;ribulose-phosphate 3-epimerase;pentose-5-phosphate 3-epimerase, EC 5.1.3.1
   D-ribulose 5-phosphate <-> D-xylulose 5-phosphate  (system)
   Genes: BP3266

8. enolase;phosphoglycerate enolase;phosphopyruvate hydratase, EC 4.2.1.11
   2-phospho-D-glycerate <-> phosphoenolpyruvate + H2O  (system)
   Genes: BP2386

9. pyruvate kinase, EC 2.7.1.40
   ADP + phosphoenolpyruvate + H+ -> ATP + pyruvate  (system)
   Genes: BP3333

10. acetate kinase, EC 2.7.2.1
   acetate + ATP <-> acetyl phosphate + ADP  (system)
   Genes: BP0702 or BP1003